Peptidoglycan biosynthesis in Enterococcus mundtii
Subsystem of 53346.53 (emmamglass/PATHGENN), a genome-scale metabolic model of Enterococcus mundtii. It holds 9 reactions and 11 genes.
The model file names no subsystems; reactions are grouped by the subsystem or pathway that their identifiers have in BiGG, VMH, KEGG or MetaCyc, so a group may be only a fragment of its pathway.
The model names genes by KEGG entries, such as emu:EMQU_2676. These are probably homologs, not this organism's own genes.

1. Udp-N-Acetylmuramoyl-L-Alanyl-D-Glutamate:L-Lysine Gamma-Ligase (Adp-Forming), EC 6.3.2.7
   L-Lysine + UDP-N-acetylmuramoyl-L-alanyl-D-glutamate + ATP → UDP-N-acetylmuramoyl-L-alanyl-D-glutamyl-L-lysine + ADP + Phosphate + H+  (cytosol)
   Genes: emu:EMQU_2676

2. Udp-N-Acetylmuramoyl-L-Alanyl-D-Glutamyl-L-Lysine:Alanyl-D-Alanine Ligase (Adp-Forming), EC 6.3.2.10
   ATP + Ala-Ala + UDP-N-acetylmuramoyl-L-alanyl-D-glutamyl-L-lysine ⇌ UDP-N-acetylmuramoyl-L-alanyl-D-glutamyl-L-lysyl-D-alanyl-D-alanine + ADP + Phosphate + H+  (cytosol)
   Genes: hmo:HM1_1592 or emu:EMQU_0936 or slac:SKTS_14590 or halk:CUU95_12670 or emu:EMQU_0206

3. Undecaprenyl-diphosphate phosphohydrolase, EC 3.6.1.27
   Bactoprenyl diphosphate + H2O → Phosphate + 2 H+ + Undecaprenylphosphate  (cytosol)
   Genes: emu:EMQU_2685 or emu:EMQU_1215 or got:AXE85_02955

4. Udpmurac(Oyl-L-Ala-D-Gamma-Glu-L-Lys-D-Ala-D-Ala):Undecaprenyl-Phosphate Phospho-N-Acetylmuramoyl-Pentapeptide-Transferase, EC 2.7.8.13
   UDPMurAc(oyl-L-Ala-D-gamma-Glu-L-Lys-D-Ala-D-Ala) + Undecaprenylphosphate ⇌ MurAc(oyl-L-Ala-D-gamma-Glu-L-Lys-D-Ala-D-Ala)-diphospho- undecaprenol + UMP  (cytosol)
   Genes: emu:EMQU_0855

5. Udp-N-Acetylmuramoyl-L-Alanyl-Gamma-D-Glutamyl-Meso-2,6-Diaminopimeloyl-D-Alanyl-D-Alanine:Undecaprenyl-Phosphate Phospho-N-Acetylmuramoyl-Pentapeptide-Transferase, EC 2.7.8.13
   Undecaprenylphosphate + UDP-N-acetylmuramoyl-L-alanyl-D-glutamyl-6-carboxy-L-lysyl-D-alanyl- D-alanine ⇌ UMP + Undecaprenyl-diphospho-N-acetylmuramoyl-L-alanyl-D-glutamyl-meso-2-6-diaminopimeloyl-D-alanyl-D-alanine  (cytosol)
   Genes: emu:EMQU_0855

6. Udp-N-Acetyl-D-Glucosamine:Undecaprenyl-Diphospho-N-Acetylmuramoyl-L-Alanyl-Gamma-D-Glutamyl-Meso-2,6-Diaminopimeloyl-D-Alanyl-D-Alanine 4-Beta-N-Acetylglucosaminlytransferase, EC 2.4.1.227
   Undecaprenyl-diphospho-N-acetylmuramoyl-L-alanyl-D-glutamyl-meso-2-6-diaminopimeloyl-D-alanyl-D-alanine + UDP-N-acetylglucosamine ⇌ Undecaprenyl-diphospho-N-acetylmuramoyl--N-acetylglucosamine-L-ala-D-glu-meso-2-6-diaminopimeloyl-D-ala-D-ala + UDP  (cytosol)
   Genes: emu:EMQU_0857

7. Udp-N-Acetyl-D-Glucosamine:N-Acetyl-Alpha-D-Muramyl(Oyl-L-Ala-Gamma-D-Glu-L-Lys-D-Ala-D-Ala)-Diphosphoundecaprenol 4-Beta-N-Acetylglucosaminlytransferase, EC 2.4.1.227
   MurAc(oyl-L-Ala-D-gamma-Glu-L-Lys-D-Ala-D-Ala)-diphospho- undecaprenol + UDP-N-acetylglucosamine ⇌ Undecaprenyl-diphospho-N-acetylmuramoyl-(N-acetylglucosamine)-L-alanyl-gamma-D-glutamyl-L-lysyl-D-alanyl-D-alanine + UDP  (cytosol)
   Genes: emu:EMQU_0857

8. UDP-N-acetylmuramoyl-L-alanyl-D-glutamate:L-lysine ligase, EC 6.3.2.7
   ATP + L-Lysine + UDP-N-acetylmuramoyl-L-alanyl-D-glutamate → UDP-N-acetylmuramoyl-L-alanyl-gamma-D-glutamyl-L-lysine + ADP + Phosphate + H+  (cytosol)

9. UDP-N-acetylmuramoyl-L-alanyl-D-glutamyl-L-lysine:alanyl-D-alanine, EC 6.3.2.10
   UDP-N-acetylmuramoyl-L-alanyl-gamma-D-glutamyl-L-lysine + ATP + Ala-Ala → UDPMurAc(oyl-L-Ala-D-gamma-Glu-L-Lys-D-Ala-D-Ala) + ADP + Phosphate + H+  (cytosol)